Vitamin B6 metabolism in Limosilactobacillus mucosae LM1
Subsystem of Lactobacillus mucosae LM1 (Tjmoutinho/Lactobacillus), a genome-scale metabolic model of Limosilactobacillus mucosae LM1. It holds 7 reactions and 5 genes.
The model file names no subsystems; reactions are grouped by the subsystem or pathway that their identifiers have in BiGG, VMH, KEGG or MetaCyc, so a group may be only a fragment of its pathway.

1. D-erythrose 4-phosphate:NAD+ oxidoreductase (rxn01331_c), EC 1.2.1.72
   H2O + NAD + D-Erythrose4-phosphate => NADH + 2 H+ + 4-Phosphoerythronate  (cytosol)
   Genes: 1130798_._5_._peg_._1510

2. ATP:pyridoxal 5'-phosphotransferase (rxn00124_c), EC 2.7.1.35
   ATP + Pyridoxal <=> ADP + Pyridoxal phosphate + H+  (cytosol)
   Genes: 1130798_._5_._peg_._389 or 1130798_._5_._peg_._609

3. O-Phospho-4-hydroxy-L-threonine phospho-lyase (adding water) (rxn03446_c), EC 4.2.3.1
   H2O + 4-(Phosphonooxy)-threonine => Phosphate + 4-Hydroxy-L-threonine  (cytosol)
   Genes: 1130798_._5_._peg_._607

4. ATP:pyridoxine 5'-phosphotransferase (rxn01396_c), EC 2.7.1.-, 2.7.1.35
   ATP + Pyridoxol <=> ADP + H+ + Pyridoxine phosphate  (cytosol)
   Genes: 1130798_._5_._peg_._389 or 1130798_._5_._peg_._609

5. ATP:pyridoxal 5'-phosphotransferase (rxn01807_c), EC 2.7.1.35
   ATP + PM <=> ADP + H+ + Pyridoxamine phosphate  (cytosol)
   Genes: 1130798_._5_._peg_._389 or 1130798_._5_._peg_._609

6. O-Phospho-4-hydroxy-L-threonine:2-oxoglutarate aminotransferase (rxn03445_c), EC 2.6.1.52
   2-Oxoglutarate + 4-(Phosphonooxy)-threonine <=> L-Glutamate + 2-Oxo-3-hydroxy-4-phosphobutanoate  (cytosol)
   Genes: 1130798_._5_._peg_._1047

7. Pyridoxal 5-phosphate synthase (rxn05144_c)
   L-Glutamine + Glyceraldehyde3-phosphate + D-Ribulose5-phosphate => 3 H2O + Phosphate + Pyridoxal phosphate + L-Glutamate + H+  (cytosol)

Genes: 1130798_._5_._peg_._1510, 1130798_._5_._peg_._389, 1130798_._5_._peg_._609, 1130798_._5_._peg_._607, 1130798_._5_._peg_._1047